One subsystem of Path2Models BMID000000140885, a genome-scale metabolic model of Vibrio cholerae serotype O1 (strain ATCC 39315 / El Tor Inaba N16961): 13 reactions and 14 genes.
The model assigns no subsystems; reactions are grouped by the KEGG pathway of their KEGG reaction, so a group may be only a fragment of its pathway. Arrows are two-way because the pipeline did not curate directions.

1. D-glucose-6-phosphate:NADP+ 1-oxidoreductase, EC 1.1.1.49
   H(+) + 6-O-phosphono-D-glucono-1,5-lactone + NADPH <=> NADP(+) + beta-D-glucose 6-phosphate(2-)  (intracellular)
   Genes: VCA0896
   KEGG R00835, R02736

2. 6-phospho-D-gluconate:NADP+ 2-oxidoreductase (decarboxylating), EC 1.1.1.-, 1.1.1.44
   CO(2) + D-ribulose 5-phosphate(2-) + NADPH <=> 6-phosphonatooxy-D-gluconate + NADP(+)  (intracellular)
   Genes: VCA0898
   KEGG R01528

3. Isocitrate:NADP+ oxidoreductase (decarboxylating), EC 1.1.1.42
   CO(2) + 2-oxoglutarate + NADPH <=> NADP(+) + isocitrate(3-)  (intracellular)
   Genes: VC1141
   KEGG R00267

4. glutathione:NADP+ oxidoreductase, EC 1.6.4.2, 1.8.1.7
   H(+) + glutathione disulfide(2-) + NADPH <=> NADP(+) + 2 glutathione  (intracellular)
   Genes: VC0186
   KEGG R00115

5. gamma-L-glutamyl-L-cysteine:glycine ligase (ADP-forming), EC 6.3.2.3
   H(+) + glutathione + ADP + phosphate <=> glycine + ATP + L-gamma-glutamyl-L-cysteinate(1-)  (intracellular)
   Genes: VC0468
   KEGG R00497

6. L-glutamate:L-cysteine gamma-ligase (ADP-forming), EC 6.3.2.2
   H(+) + L-gamma-glutamyl-L-cysteinate(1-) + ADP + phosphate <=> ATP + L-cysteine zwitterion + L-glutamate  (intracellular)
   Genes: VC0556
   KEGG R00894

7. L-cysteinylglycine dipeptidase, EC 3.4.11.1, 3.4.11.2, 3.4.11.23, 3.4.13.-, 3.4.13.18, 3.4.13.3
   H2O + L-cysteinylglycine <=> glycine + L-cysteine zwitterion  (intracellular)
   Genes: VC1494 or VC2501 or VC0755 or VC2279
   KEGG R00899

8. R04951, EC 3.4.11.1, 3.4.11.2, 3.4.11.23, 3.4.13.-
   H2O + R-S-Cysteinylglycine <=> S-alkyl-L-cysteine + glycine  (intracellular)
   Genes: VC1494 or VC2501 or VC0755 or VC2279
   KEGG R04951

9. (5-Glutamyl)-peptide:amino-acid 5-glutamyltransferase, EC 2.3.2.2
   H2O + R-S-Glutathione <=> H(+) + R-S-Cysteinylglycine + L-glutamate  (intracellular)
   Genes: VC0194 or VCA0558
   KEGG R03916

10. glutathione gamma-glutamylaminopeptidase, EC 2.3.2.2, 3.4.11.4, 3.4.19.13
   H2O + glutathione <=> L-cysteinylglycine + L-glutamate  (intracellular)
   Genes: VC0194 or VCA0558
   KEGG R00494

11. glutathione:L-amino-acid 5-glutamyltransferase, EC 2.3.2.2
   H(+) + an L-amino acid + glutathione <=> 5-L-glutamyl amino acid + L-cysteinylglycine  (intracellular)
   Genes: VC0194 or VCA0558
   KEGG R01262

12. RX:glutathione R-transferase, EC 2.5.1.18
   hexyl group + R-S-Glutathione <=> glutathione + RX  (intracellular)
   Genes: VCA0584
   KEGG R03522

13. L-ornithine carboxy-lyase (putrescine-forming), EC 4.1.1.17
   H(+) + L-ornithinium(1+) <=> putrescine + CO(2)  (intracellular)
   Genes: VCA1063
   KEGG R00670

Genes: VCA0898, VCA0896, VCA1063, VC1494, VC2501, VC0755, VC2279, VC0194, VCA0558, VC1141, VC0468, VC0556, VCA0584, VC0186

Subsystem: Glutathione metabolism